Vitamin B2 metabolism in Dermacoccus nishinomiyaensis
Subsystem of Dermacoccus_nishinomiyaensis (opencobra/cobratoolbox), a genome-scale metabolic model of Dermacoccus nishinomiyaensis. It holds 13 reactions and 10 genes.

1. 3,4-Dihydroxy-2-butanone-4-phosphate synthase (DB4PS), EC 4.1.99.12
   D-ribulose 5-phosphate(2-) → 3,4-dihydroxy-2-butanone 4-phosphate + Formate + H+  (cytosol)
   Genes: g.244937.CDS.1315 and g.244937.CDS.1315

2. riboflavin synthase (RBFSa), EC 2.5.1.78, 2.5.1.9
   4-(1-D-Ribitylamino)-5-aminouracil + 3,4-dihydroxy-2-butanone 4-phosphate → 6,7-Dimethyl-8-(1-D-ribityl)lumazine + 2 H2O + phosphate  (cytosol)
   Genes: g.244937.CDS.1522

3. riboflavin synthase (RBFSb), EC 2.5.1.9
   2 6,7-Dimethyl-8-(1-D-ribityl)lumazine → 4-(1-D-Ribitylamino)-5-aminouracil + Riboflavin  (cytosol)
   Genes: g.244937.CDS.1548

4. flavin reductase (NAD) (FLVRx), EC 1.5.1.36, 1.5.1.41
   H+ + NADH + Riboflavin → NAD+ + Reduced riboflavin  (cytosol)
   Genes: g.244937.CDS.2687

5. Riboflavin Kinase (RBFK), EC 2.7.1.26
   ATP + Riboflavin → ADP + FMN + H+  (cytosol)
   Genes: g.244937.CDS.1210 and g.244937.CDS.1210

6. FMN Adenylyltransferase (FMNAT), EC 2.7.7.2
   ATP + FMN + H+ → FAD + Diphosphate  (cytosol)
   Genes: g.244937.CDS.1210 and g.244937.CDS.1210

7. FMN reductase (FMNRx), EC 1.5.1.-, 1.5.1.36, 1.5.1.39
   FMN + H+ + NADH → Reduced FMN + NAD+  (cytosol)
   Genes: g.244937.CDS.1416

8. GTP cyclohydrolase II (GTPCII)
   GTP + 3 H2O → 2,5-Diamino-6-hydroxy-4-(5-phosphoribosylamino)-pyrimidine + Formate + 2 H+ + Diphosphate  (cytosol)
   Genes: g.244937.CDS.1315

9. diaminohydroxyphosphoribosylaminopyrimidine deaminase (DHPPDA)
   2,5-Diamino-6-hydroxy-4-(5-phosphoribosylamino)-pyrimidine + H2O + H+ → 5-Amino-6-(5-phosphoribosylamino)uracil + Ammonium  (cytosol)
   Genes: g.244937.CDS.1322 and g.244937.CDS.1322

10. 5-amino-6-(5-phosphoribosylamino)uracil reductase (APRAUR), EC 1.1.1.193
   5-Amino-6-(5-phosphoribosylamino)uracil + H+ + NADPH → 5-Amino-6-(5-phosphoribitylamino)uracil + NADP+  (cytosol)
   Genes: g.244937.CDS.1322 or g.244937.CDS.1322

11. pyrimidine phosphatase (PMDPHT), EC 3.1.3.-, 3.1.3.104
   5-Amino-6-(5-phosphoribitylamino)uracil + H2O → 4-(1-D-Ribitylamino)-5-aminouracil + phosphate  (cytosol)
   Genes: unknown gene

12. GTP diphosphokinase (GTPDPK), EC 2.7.6.5
   ATP + GTP → AMP + Guanosine 3-diphosphate 5-triphosphate + H+  (cytosol)
   Genes: g.244937.CDS.1712 or g.244937.CDS.855

13. 5-Nucleotidase (dTMP) (NTD5_a), EC 3.1.3.35, 3.1.3.5, 3.1.3.89
   H2O + NMN → phosphate + N-Ribosylnicotinamide  (cytosol)
   Genes: g.244937.CDS.81

Genes: g.244937.CDS.1322, g.244937.CDS.1315, g.244937.CDS.2687, g.244937.CDS.1210, g.244937.CDS.1416, g.244937.CDS.1712, g.244937.CDS.855, g.244937.CDS.81, g.244937.CDS.1522, g.244937.CDS.1548